One subsystem of ecoli_k12-draft (kshitijtandon/fisabio-gapseq-workshop), a genome-scale metabolic model of an organism or community that the file does not name: 82 reactions and 11 genes.

- ATP + CoA + Butyrate → PPi + H+ + AMP + Butyryl-CoA in the cytosol. Butanoate:CoA ligase (AMP-forming) (EC 6.2.1.2, 6.2.1.3), encoded by NP_414579.4 or NP_416319.1.
- ATP + CoA + Palmitate → PPi + H+ + AMP + Palmitoyl-CoA in the cytosol. Palmitate:CoA ligase (AMP-forming) (EC 6.2.1.2, 6.2.1.3), encoded by NP_414579.4 or NP_416319.1.
- ATP + CoA + fa1 → PPi + AMP + fa1coa in the cytosol. FACOAL140(ISO) (EC 6.2.1.2, 6.2.1.3), encoded by NP_414579.4 or NP_416319.1.
- ATP + CoA + fa4 → PPi + AMP + fa4coa in the cytosol. FACOAL150(anteiso) (EC 6.2.1.2, 6.2.1.3), encoded by NP_414579.4 or NP_416319.1.
- ATP + CoA + fa3 → PPi + AMP + fa3coa in the cytosol. FACOAL150(ISO) (EC 6.2.1.2, 6.2.1.3), encoded by NP_414579.4 or NP_416319.1.
- ATP + CoA + fa6 → PPi + AMP + fa6coa in the cytosol. FACOAL160(ISO) (EC 6.2.1.2, 6.2.1.3), encoded by NP_414579.4 or NP_416319.1.
- ATP + CoA + fa12 → PPi + AMP + fa12coa in the cytosol. FACOAL170(anteiso) (EC 6.2.1.2, 6.2.1.3), encoded by NP_414579.4 or NP_416319.1.
- ATP + CoA + fa11 → PPi + AMP + fa11coa in the cytosol. FACOAL170(ISO) (EC 6.2.1.2, 6.2.1.3), encoded by NP_414579.4 or NP_416319.1.
- (R)-3-Hydroxybutanoyl-[acyl-carrier protein] → H2O + But-2-enoyl-[acyl-carrier protein] in the cytosol. (3R)-3-Hydroxybutanoyl-[acyl-carrier-protein] hydro-lyase (EC 4.2.1.59, 4.2.1.58, 4.2.1.60, 4.2.1.61), encoded by NP_414722.1 or NP_415474.1.
- (R)-3-Hydroxyacyl-[acyl-carrier protein] ⇌ H2O + But-2-enoyl-[acyl-carrier protein] in the cytosol. 3-hydroxyacyl-[acyl-carrier-protein] dehydratase (n-C4:0) (EC 4.2.1.59, 4.2.1.58, 4.2.1.60, 4.2.1.61), encoded by NP_414722.1 or NP_415474.1.
- D-3-Hydroxyhexanoyl-[acp] ⇌ H2O + (2E)-Hexenoyl-[acp] in the cytosol. (3R)-3-Hydroxybutanoyl-[acyl-carrier-protein] hydro-lyase (EC 4.2.1.59, 4.2.1.58, 4.2.1.60, 4.2.1.61), encoded by NP_414579.4 or NP_416216.5 or NP_416319.1 or NP_414722.1 or NP_415474.1.
- R-3-hydroxypalmitoyl-acyl-carrierprotein- ⇌ H2O + (2E)-Hexadecenoyl-[acp] in the cytosol. (3R)-3-Hydroxypalmitoyl-[acyl-carrier-protein] hydro-lyase (EC 4.2.1.59, 4.2.1.58, 4.2.1.60, 4.2.1.61), encoded by NP_414579.4 or NP_416216.5 or NP_416319.1 or NP_414722.1 or NP_415474.1.
- (R)-3-Hydroxyoctanoyl-[acyl-carrier protein] → H2O + (2E)-Octenoyl-[acp] in the cytosol. (3R)-3-Hydroxybutanoyl-[acyl-carrier-protein] hydro-lyase (EC 4.2.1.59, 4.2.1.58, 4.2.1.60, 4.2.1.61), encoded by NP_414579.4 or NP_416216.5 or NP_416319.1 or NP_414722.1 or NP_415474.1.
- HMA ⇌ H2O + (2E)-Tetradecenoyl-[acp] in the cytosol. (3R)-3-Hydroxypalmitoyl-[acyl-carrier-protein] hydro-lyase (EC 4.2.1.59, 4.2.1.58, 4.2.1.60, 4.2.1.61), encoded by NP_414579.4 or NP_416216.5 or NP_416319.1 or NP_414722.1 or NP_415474.1.
- NADP + R-3-hydroxypalmitoyl-acyl-carrierprotein- ⇌ H+ + NADPH + 3-oxohexadecanoyl-acp in the cytosol. (3R)-3-Hydroxypalmitoyl-[acyl-carrier-protein]:NADP+ oxidoreductase (EC 1.1.1.100), encoded by NP_414579.4 or NP_416216.5 or NP_416319.1 or NP_415611.1.
- NADP + D-3-Hydroxyhexanoyl-[acp] ⇌ H+ + NADPH + 3-Oxohexanoyl-[acp] in the cytosol. (3R)-3-Hydroxyhexanoyl-[acyl-carrier-protein]:NADP+ oxidoreductase (EC 1.1.1.100), encoded by NP_414579.4 or NP_416216.5 or NP_416319.1 or NP_415611.1.
- NADP + (R)-3-Hydroxybutanoyl-[acyl-carrier protein] ⇌ H+ + NADPH + Acetoacetyl-ACP in the cytosol. (3R)-3-Hydroxybutanoyl-[acyl-carrier protein]:NADP+ oxidoreductase (EC 1.1.1.100), encoded by NP_414579.4 or NP_416216.5 or NP_416319.1 or NP_415611.1.
- NADP + D-3-Hydroxydodecanoyl-[acp] ⇌ H+ + NADPH + 3-oxododecanoyl-acp in the cytosol. (3R)-3-Hydroxydodecanoyl-[acyl-carrier-protein]:NADP+ oxidoreductase (EC 1.1.1.100), encoded by NP_414579.4 or NP_416216.5 or NP_416319.1 or NP_415611.1.
- NADP + (R)-3-Hydroxyoctanoyl-[acyl-carrier protein] ⇌ H+ + NADPH + 3-oxooctanoyl-acp in the cytosol. (3R)-3-Hydroxyoctanoyl-[acyl-carrier-protein]:NADP+ oxidoreductase (EC 1.1.1.100), encoded by NP_414579.4 or NP_416216.5 or NP_416319.1 or NP_415611.1.
- NADP + HMA ⇌ H+ + NADPH + 3-oxotetradecanoyl-acp in the cytosol. (3R)-3-Hydroxytetradecanoyl-[acyl-carrier-protein]:NADP+ oxidoreductase (EC 1.1.1.100), encoded by NP_414579.4 or NP_416216.5 or NP_416319.1 or NP_415611.1.
- H+ + Octanoyl-ACP + Malonyl-acyl-carrierprotein- → CO2 + 3-oxodecanoyl-acp + ACP in the cytosol. Octanoyl-[acyl-carrier protein]:malonyl-[acyl-carrier-protein] C-acyltransferase (decarboxylating) (EC 2.3.1.180), encoded by NP_414579.4 or NP_416216.5 or NP_416319.1 or NP_415609.1 or NP_415613.1 or NP_416826.1.
- H+ + NADPH + 3-oxodecanoyl-acp → NADP + (R)-3-Hydroxydecanoyl-[acyl-carrier protein] in the cytosol. (3R)-3-Hydroxydecanoyl-[acyl-carrier-protein]:NADP+ oxidoreductase (EC 1.1.1.100), encoded by NP_414579.4 or NP_416216.5 or NP_416319.1 or NP_415611.1.
- (R)-3-Hydroxydecanoyl-[acyl-carrier protein] ⇌ H2O + (2E)-Decenoyl-[acp] in the cytosol. (3R)-3-Hydroxybutanoyl-[acyl-carrier-protein] hydro-lyase (EC 4.2.1.59, 4.2.1.58, 4.2.1.60, 4.2.1.61), encoded by NP_414579.4 or NP_416216.5 or NP_416319.1 or NP_414722.1 or NP_415474.1.
- H+ + Myristoyl-ACP + Malonyl-acyl-carrierprotein- → CO2 + 3-oxohexadecanoyl-acp + ACP in the cytosol. Tetradecanoyl-[acyl-carrier protein]:malonyl-[acyl-carrier-protein] C-acyltransferase (decarboxylating) (EC 2.3.1.180), encoded by NP_414579.4 or NP_416216.5 or NP_416319.1 or NP_415609.1 or NP_415613.1 or NP_416826.1.
- H+ + Dodecanoyl-ACP + Malonyl-acyl-carrierprotein- → CO2 + 3-oxotetradecanoyl-acp + ACP in the cytosol. dodecanoyl-[acyl-carrier-protein]:malonyl-[acyl-carrier-protein] C-acyltransferase (decarboxylating) (EC 2.3.1.180), encoded by NP_414579.4 or NP_416216.5 or NP_416319.1 or NP_415609.1 or NP_415613.1 or NP_416826.1.
- H+ + Butyryl-ACP + Malonyl-acyl-carrierprotein- → CO2 + 3-Oxohexanoyl-[acp] + ACP in the cytosol. butyryl-[acyl-carrier protein]:malonyl-[acyl-carrier-protein] C-acyltransferase (decarboxylating) (EC 2.3.1.180), encoded by NP_414579.4 or NP_416216.5 or NP_416319.1 or NP_415609.1 or NP_415613.1 or NP_416826.1.
- H+ + Decanoyl-ACP + Malonyl-acyl-carrierprotein- → CO2 + 3-oxododecanoyl-acp + ACP in the cytosol. Decanoyl-[acyl-carrier protein]:malonyl-[acyl-carrier-protein] C-acyltransferase (decarboxylating) (EC 2.3.1.180), encoded by NP_414579.4 or NP_416216.5 or NP_416319.1 or NP_415609.1 or NP_415613.1 or NP_416826.1.
- H+ + Hexanoyl-ACP + Malonyl-acyl-carrierprotein- → CO2 + 3-oxooctanoyl-acp + ACP in the cytosol. hexanoyl-[acyl-carrier protein]:malonyl-[acyl-carrier-protein] C-acyltransferase (decarboxylating) (EC 2.3.1.180), encoded by NP_414579.4 or NP_416216.5 or NP_416319.1 or NP_415609.1 or NP_415613.1 or NP_416826.1.
- H2O + Dodecanoyl-ACP → H+ + ACP + ddca in the cytosol. Dodecanoyl-[acyl-carrier-protein] hydrolase (EC 3.1.2.14), encoded by NP_415027.1 or NP_417926.1.
- ATP + CoA + ddca → PPi + H+ + AMP + Lauroyl-CoA in the cytosol. acyl-coenzyme A ligase (EC 6.2.1.2, 6.2.1.3), encoded by NP_414579.4 or NP_416319.1.
- R-3-hydroxypalmitoyl-acyl-carrierprotein- ⇌ H2O + 2-Hexadecenoyl-[acyl-carrier protein] in the cytosol. (3R)-3-Hydroxypalmitoyl-[acyl-carrier protein] hydro-lyase (EC 4.2.1.59, 4.2.1.58, 4.2.1.60, 4.2.1.61), encoded by NP_414722.1 or NP_415474.1.
- H+ + Malonyl-acyl-carrierprotein- + cis-dec-3-enoyl-[acyl-carrier protein] → CO2 + ACP + 3-oxo-cis-dodec-5-enoyl-[acyl-carrier protein] in the cytosol. 3-oxoacyl-[acyl-carrier-protein] synthase (n-C12:1) (EC 2.3.1.41), encoded by NP_415613.1 or NP_416826.1.
- H+ + NADPH + 3-oxo-cis-dodec-5-enoyl-[acyl-carrier protein] ⇌ NADP + (R)-3-hydroxy-cis-dodec-5-enoyl-[acyl-carrier protein] in the cytosol. 3-oxoacyl-[acyl-carrier-protein] reductase (n-C12:1) (EC 1.1.1.100), encoded by NP_415611.1.
- (R)-3-hydroxy-cis-dodec-5-enoyl-[acyl-carrier protein] → H2O + trans-3-cis-5-dodecenoyl-[acyl-carrier protein] in the cytosol. 3-hydroxyacyl-[acyl-carrier-protein] dehydratase (n-C12:1) (EC 4.2.1.59, 4.2.1.58, 4.2.1.60, 4.2.1.61), encoded by NP_414722.1 or NP_415474.1.
- H+ + Malonyl-acyl-carrierprotein- + cis-dodec-5-enoyl-[acyl-carrier protein] → CO2 + ACP + 3-oxo-cis-myristol-7-eoyl-[acyl-carrier protein] in the cytosol. 3-oxoacyl-[acyl-carrier-protein] synthase (n-C14:1) (EC 2.3.1.41), encoded by NP_415613.1 or NP_416826.1.
- H+ + NADPH + 3-oxo-cis-myristol-7-eoyl-[acyl-carrier protein] ⇌ NADP + (R)-3-hydroxy-cis-myristol-7-eoyl-[acyl-carrier protein] in the cytosol. 3-oxoacyl-[acyl-carrier-protein] reductase (n-C14:1) (EC 1.1.1.100), encoded by NP_415611.1.
- (R)-3-hydroxy-cis-myristol-7-eoyl-[acyl-carrier protein] → H2O + trans-3-cis-7-myristoleoyl-[acyl-carrier protein] in the cytosol. 3-hydroxyacyl-[acyl-carrier-protein] dehydratase (n-C14:1) (EC 4.2.1.59, 4.2.1.58, 4.2.1.60, 4.2.1.61), encoded by NP_414722.1 or NP_415474.1.
- H+ + Malonyl-acyl-carrierprotein- + Tetradecenoyl-ACP → CO2 + ACP + 3-oxo-cis-palm-9-eoyl-[acyl-carrier protein] in the cytosol. 3-oxoacyl-[acyl-carrier-protein] synthase (n-C16:1) (EC 2.3.1.41), encoded by NP_415613.1 or NP_416826.1.
- H+ + NADPH + 3-oxo-cis-palm-9-eoyl-[acyl-carrier protein] ⇌ NADP + (R)-3-hydroxy-cis-palm-9-eoyl-[acyl-carrier protein] in the cytosol. 3-oxoacyl-[acyl-carrier-protein] reductase (n-C16:1) (EC 1.1.1.100), encoded by NP_415611.1.
- (R)-3-hydroxy-cis-palm-9-eoyl-[acyl-carrier protein] → H2O + trans-3-cis-9-palmitoleoyl-[acyl-carrier protein] in the cytosol. 3-hydroxyacyl-[acyl-carrier-protein] dehydratase (n-C16:1) (EC 4.2.1.59, 4.2.1.58, 4.2.1.60, 4.2.1.61), encoded by NP_414722.1 or NP_415474.1.
- H+ + Malonyl-acyl-carrierprotein- + Palmitoyl-ACP → CO2 + ACP + 3-Oxooctadecanoyl-[acyl-carrier protein] in the cytosol. 3-oxoacyl-[acyl-carrier-protein] synthase (n-C18:0) (EC 2.3.1.41), encoded by NP_415613.1 or NP_416826.1.
- H+ + NADPH + 3-Oxooctadecanoyl-[acyl-carrier protein] ⇌ NADP + R-3-Hydroxyoctadecanoyl-acyl-carrierprotein- in the cytosol. 3-oxoacyl-[acyl-carrier-protein] reductase (n-C18:0) (EC 1.1.1.100), encoded by NP_415611.1.
- R-3-Hydroxyoctadecanoyl-acyl-carrierprotein- → H2O + trans-octadec-2-enoyl-[acyl-carrier protein] in the cytosol. 3-hydroxyacyl-[acyl-carrier-protein] dehydratase (n-C18:0) (EC 4.2.1.59, 4.2.1.58, 4.2.1.60, 4.2.1.61), encoded by NP_414722.1 or NP_415474.1.
- H+ + Malonyl-acyl-carrierprotein- + Hexadecenoyl-ACP → CO2 + ACP + 3-oxo-cis-vacc-11-enoyl-[acyl-carrier protein] in the cytosol. 3-oxoacyl-[acyl-carrier-protein] synthase (n-C18:1) (EC 2.3.1.41), encoded by NP_415613.1 or NP_416826.1.
- H+ + NADPH + 3-oxo-cis-vacc-11-enoyl-[acyl-carrier protein] ⇌ NADP + (R)-3-hydroxy-cis-vacc-11-enoyl-[acyl-carrier protein] in the cytosol. 3-oxoacyl-[acyl-carrier-protein] reductase (n-C18:1) (EC 1.1.1.100), encoded by NP_415611.1.
- (R)-3-hydroxy-cis-vacc-11-enoyl-[acyl-carrier protein] → H2O + trans-3-cis-11-vacceoyl-[acyl-carrier protein] in the cytosol. 3-hydroxyacyl-[acyl-carrier-protein] dehydratase (n-C18:1) (EC 4.2.1.59, 4.2.1.58, 4.2.1.60, 4.2.1.61), encoded by NP_414722.1 or NP_415474.1.
- H2O + Decanoyl-ACP → H+ + ACP + Decanoate in the cytosol. fatty-acyl-ACP hydrolase (EC 3.1.2.14), encoded by NP_415027.1.
- ATP + CoA + Decanoate → PPi + H+ + AMP + Decanoyl-CoA in the cytosol. fatty-acid--CoA ligase (decanoate), peroxisomal (EC 6.2.1.2, 6.2.1.3), encoded by NP_414579.4 or NP_416319.1.
- H2O + Myristoyl-ACP → H+ + ACP + Myristic acid in the cytosol. fatty-acyl-ACP hydrolase (EC 3.1.2.14), encoded by NP_415027.1.
- ATP + CoA + Myristic acid → PPi + H+ + AMP + Myristoyl-CoA in the cytosol. acyl-coenzyme A ligase (EC 6.2.1.2, 6.2.1.3), encoded by NP_414579.4 or NP_416319.1.
- H2O + Octanoyl-ACP → H+ + ACP + octanoate in the cytosol. fatty-acyl-ACP hydrolase (EC 3.1.2.14), encoded by NP_415027.1.
- ATP + CoA + octanoate → PPi + H+ + AMP + Octanoyl-CoA in the cytosol. octanoyl-CoA ligase (EC 6.2.1.2, 6.2.1.3), encoded by NP_414579.4 or NP_416319.1.
- ATP [cytosol] + CoA [cytosol] + H+ [extracellular space] + Decanoate [extracellular space] → PPi [cytosol] + 2 H+ [cytosol] + AMP [cytosol] + Decanoyl-CoA [cytosol]. fatty-acid-CoA ligase (decanoate transport via vectoral Co-A coupling) (EC 6.2.1.2, 6.2.1.3), encoded by NP_414579.4 or NP_416319.1.
- ATP [cytosol] + CoA [cytosol] + H+ [extracellular space] + ddca [extracellular space] → PPi [cytosol] + 2 H+ [cytosol] + AMP [cytosol] + Lauroyl-CoA [cytosol]. fatty-acid-CoA ligase (dodecanoate transport via vectoral Co-A coupling) (EC 6.2.1.2, 6.2.1.3), encoded by NP_414579.4 or NP_416319.1.
- ATP [cytosol] + CoA [cytosol] + H+ [extracellular space] + Myristic acid [extracellular space] → PPi [cytosol] + 2 H+ [cytosol] + AMP [cytosol] + Myristoyl-CoA [cytosol]. fatty-acid-CoA ligase (tetradecanoate transport via vectoral Co-A coupling) (EC 6.2.1.2, 6.2.1.3), encoded by NP_414579.4 or NP_416319.1.
- ATP [cytosol] + CoA [cytosol] + H+ [extracellular space] + tetradecenoate [extracellular space] → PPi [cytosol] + H+ [cytosol] + AMP [cytosol] + Tetradecenoyl-CoA [cytosol]. fatty-acid-CoA ligase (tetradecenoate transport via vectoral Co-A coupling) (EC 6.2.1.2, 6.2.1.3), encoded by NP_414579.4 or NP_416319.1.
- ATP [cytosol] + CoA [cytosol] + H+ [extracellular space] + Palmitate [extracellular space] → PPi [cytosol] + 2 H+ [cytosol] + AMP [cytosol] + Palmitoyl-CoA [cytosol]. fatty-acid-CoA ligase (hexadecanoate transport via vectoral Co-A coupling) (EC 6.2.1.2, 6.2.1.3), encoded by NP_414579.4 or NP_416319.1.
- ATP [cytosol] + CoA [cytosol] + H+ [extracellular space] + hexadecenoate [extracellular space] → PPi [cytosol] + H+ [cytosol] + AMP [cytosol] + Hexadecenoyl-CoA [cytosol]. fatty-acid-CoA ligase (hexadecenoate transport via vectoral Co-A coupling) (EC 6.2.1.2, 6.2.1.3), encoded by NP_414579.4 or NP_416319.1.
- ATP [cytosol] + CoA [cytosol] + H+ [extracellular space] + ocdca [extracellular space] → PPi [cytosol] + 2 H+ [cytosol] + AMP [cytosol] + strcoa [cytosol]. fatty-acid-CoA ligase (octadecanoate transport via vectoral Co-A coupling) (EC 6.2.1.2, 6.2.1.3), encoded by NP_414579.4 or NP_416319.1.
- ATP [cytosol] + CoA [cytosol] + H+ [extracellular space] + octadecenoate [extracellular space] → PPi [cytosol] + H+ [cytosol] + AMP [cytosol] + Octadecenoyl-CoA [cytosol]. fatty-acid-CoA ligase (octadecenoate transport via vectoral Co-A coupling) (EC 6.2.1.2, 6.2.1.3), encoded by NP_414579.4 or NP_416319.1.
- ATP [cytosol] + CoA [cytosol] + H+ [extracellular space] + Hexanoate [extracellular space] → PPi [cytosol] + 2 H+ [cytosol] + AMP [cytosol] + Hexanoyl-CoA [cytosol]. fatty-acid-CoA ligase (hexanoate transport via vectoral Co-A coupling) (EC 6.2.1.2, 6.2.1.3), encoded by NP_414579.4 or NP_416319.1.
- ATP [cytosol] + CoA [cytosol] + H+ [extracellular space] + octanoate [extracellular space] → PPi [cytosol] + 2 H+ [cytosol] + AMP [cytosol] + Octanoyl-CoA [cytosol]. fatty-acid-CoA ligase (octanoate transport via vectoral Co-A coupling) (EC 6.2.1.2, 6.2.1.3), encoded by NP_414579.4 or NP_416319.1.
- ATP + CoA + octadecynoate → PPi + AMP + Octadecynoyl-CoA in the cytosol. fatty-acid--CoA ligase (octadecynoate) (EC 6.2.1.2, 6.2.1.3), encoded by NP_414579.4 or NP_416319.1.
- H2O + Octadecanoyl-ACP → H+ + ACP + ocdca in the cytosol. fatty-acyl-ACP hydrolase (EC 3.1.2.14), encoded by NP_415027.1.
- ATP + CoA + ocdca → PPi + H+ + AMP + strcoa in the cytosol. acyl-coenzyme A ligase (EC 6.2.1.2, 6.2.1.3), encoded by NP_414579.4 or NP_416319.1.
- ATP + CoA + Fatty acid (Iso-C16:1) ⇌ PPi + H+ + AMP + Iso-C16:1 CoA in the cytosol. fatty-acid--CoA ligase (Iso-C16:1) (EC 6.2.1.2, 6.2.1.3), encoded by NP_414579.4 or NP_416319.1.
- ATP + CoA + Fatty acid (Anteiso-C17:1) ⇌ PPi + H+ + AMP + Anteiso-C17:1 CoA in the cytosol. fatty-acid--CoA ligase (anteiso-C17:1) (EC 6.2.1.2, 6.2.1.3), encoded by NP_414579.4 or NP_416319.1.
- ATP + CoA + Fatty acid (Iso-C17:1) ⇌ PPi + H+ + AMP + Iso-C17:1 CoA in the cytosol. fatty-acid--CoA ligase (Iso-C17:1) (EC 6.2.1.2, 6.2.1.3), encoded by NP_414579.4 or NP_416319.1.
- ATP + CoA + fa1 → PPi + AMP + Iso-C14:0 CoA in the cytosol. fatty-acid--CoA ligase (Iso-C14:0) (EC 6.2.1.2, 6.2.1.3), encoded by NP_414579.4 or NP_416319.1.
- ATP + CoA + fa4 → PPi + AMP + Anteiso-C15:0 CoA in the cytosol. fatty-acid--CoA ligase (anteiso-C15:0) (EC 6.2.1.2, 6.2.1.3), encoded by NP_414579.4 or NP_416319.1.
- ATP + CoA + fa3 → PPi + AMP + Iso-C15:0 CoA in the cytosol. fatty-acid--CoA ligase (Iso-C15:0) (EC 6.2.1.2, 6.2.1.3), encoded by NP_414579.4 or NP_416319.1.
- ATP + CoA + fa6 → PPi + AMP + Iso-C16:0 CoA in the cytosol. fatty-acid--CoA ligase (Iso-C16:0) (EC 6.2.1.2, 6.2.1.3), encoded by NP_414579.4 or NP_416319.1.
- ATP + CoA + fa11 → PPi + AMP + Iso-C17:0 CoA in the cytosol. fatty-acid--CoA ligase (Iso-C17:0) (EC 6.2.1.2, 6.2.1.3), encoded by NP_414579.4 or NP_416319.1.
- ATP + CoA + Oleate → PPi + H+ + AMP + cis-octadec-9-enoyl-coa in the cytosol. acyl coa transferase (c18:1(c9)) (EC 6.2.1.2, 6.2.1.3), encoded by NP_414579.4 or NP_416319.1.
- 12 H+ + 8 NADPH + 4 Malonyl-acyl-carrierprotein- + Iso-C6:0 ACP → 4 H2O + 4 CO2 + 8 NADP + 4 ACP + Iso-C14:0 ACP in the cytosol. b-ketoacyl synthetase (Iso-C14:0) (EC 2.3.1.41), encoded by NP_415613.1 or NP_416826.1.
- 12 H+ + 8 NADPH + 4 Malonyl-acyl-carrierprotein- + Iso-C7:0 ACP → 4 H2O + 4 CO2 + 8 NADP + 4 ACP + iso-C15:0 ACP in the cytosol. b-ketoacyl synthetase (Iso-C15:0) (EC 2.3.1.41), encoded by NP_415613.1 or NP_416826.1.
- 15 H+ + 10 NADPH + 5 Malonyl-acyl-carrierprotein- + Fatty Acid (n-C5:0 ACP) → 5 H2O + 5 CO2 + 10 NADP + 5 ACP + pentadecanoyl-ACP (n-C15:0ACP) in the cytosol. b-ketoacyl synthetase (C15:0) (EC 2.3.1.41), encoded by NP_415613.1 or NP_416826.1.
- 15 H+ + 10 NADPH + 5 Malonyl-acyl-carrierprotein- + Iso-C6:0 ACP → 5 H2O + 5 CO2 + 10 NADP + 5 ACP + Iso-C16:0 ACP in the cytosol. b-ketoacyl synthetase (Iso-C16:0) (EC 2.3.1.41), encoded by NP_415613.1 or NP_416826.1.
- 18 H+ + 12 NADPH + 6 Malonyl-acyl-carrierprotein- + Fatty Acid (n-C5:0 ACP) → 6 H2O + 6 CO2 + 12 NADP + 6 ACP + heptadecanoyl-ACP (n-C17:0ACP) in the cytosol. b-ketoacyl synthetase (C17:0) (EC 2.3.1.41), encoded by NP_415613.1 or NP_416826.1.
- H+ + Malonyl-acyl-carrierprotein- → CO2 + Acetyl-ACP in the cytosol. MALONYL-ACPDECARBOX-RXN (EC 2.3.1.41), encoded by NP_415613.1 or NP_416826.1.
- H+ + Malonyl-acyl-carrierprotein- + Acetyl-ACP → CO2 + Acetoacetyl-ACP + ACP in the cytosol. Acyl-[acyl-carrier-protein]:malonyl-[acyl-carrier-protein] C-acyltransferase (decarboxylating) (EC 2.3.1.180), encoded by NP_414579.4 or NP_416216.5 or NP_416319.1 or NP_415609.1 or NP_415613.1 or NP_416826.1.
- H2O + Stearoyl-[acyl-carrier protein] → H+ + ACP + ocdca in the cytosol. RXN-9548 (EC 3.1.2.14), encoded by NP_415027.1.

Subsystem: stearate biosynthesis IV